# Vitamin B6 metabolism - Corynebacterium ulcerans 0102
KEGG pathway cue00750
Organism: Corynebacterium ulcerans 0102 (Prokaryotes > Bacteria > Actinomycetota > Corynebacterium)
The steps and any description are KEGG's general ones. This genome's genes are matched to them by orthology.
Class: Metabolism > Metabolism of cofactors and vitamins

## Reactions
* 2-Oxo-3-hydroxy-4-phosphobutanoate <=> O-Phospho-4-hydroxy-L-threonine. O-Phospho-4-hydroxy-L-threonine + 2-Oxoglutarate <=> 2-Oxo-3-hydroxy-4-phosphobutanoate + L-Glutamate (R05085, EC 2.6.1.52). Catalysed by phosphoserine aminotransferase: serC (CULC0102_0755).
* D-Ribose 5-phosphate + D-Glyceraldehyde 3-phosphate + L-Glutamine => Pyridoxal phosphate. D-Ribose 5-phosphate + D-Glyceraldehyde 3-phosphate + L-Glutamine <=> Pyridoxal phosphate + L-Glutamate + 3 H2O + Orthophosphate (R10089, EC 4.3.3.6). Catalysed by pyridoxal 5'-phosphate synthase pdxS subunit: pdxS (CULC0102_0217); pyridoxal 5'-phosphate synthase pdxT subunit: pdxT (CULC0102_0218).
* O-Phospho-4-hydroxy-L-threonine => 4-Hydroxy-L-threonine. O-Phospho-4-hydroxy-L-threonine + H2O <=> 4-Hydroxy-L-threonine + Orthophosphate (R05086, EC 4.2.3.1). Catalysed by threonine synthase: thrC (CULC0102_1697).
* Pyridoxal => Pyridoxal phosphate. ATP + Pyridoxal <=> ADP + Pyridoxal phosphate (R00174, EC 2.7.1.35). Catalysed by pyridoxine kinase: pdxY (CULC0102_1743).
* Pyridoxine => Pyridoxine phosphate. ATP + Pyridoxine <=> ADP + Pyridoxine phosphate (R01909, EC 2.7.1.35). Catalysed by pyridoxine kinase: pdxY.
* Pyridoxamine => Pyridoxamine phosphate. ATP + Pyridoxamine <=> ADP + Pyridoxamine phosphate (R02493, EC 2.7.1.35). Catalysed by pyridoxine kinase: pdxY.

## Modules complete in this genome
* Pyridoxal phosphate biosynthesis, R5P + glyceraldehyde-3P + glutamine => pyridoxal-P (M00916)
